Pyruvate metabolism in Acinetobacter baumannii NIPH 1362
Subsystem of AGORA2 Acinetobacter baumannii NIPH 1362, a genome-scale metabolic model of Acinetobacter baumannii NIPH 1362, version 2.01. It holds 18 reactions and 28 genes.

reaction | equation | compartment | EC | gene rule | PMID
AACGLYDH: aldehyde dehydrogenase (aminoacetaldehyde, nad[c]) | Aminoacetaldehyde + H2O + NAD+ <-> Glycine + 2 H+ + NADH | cytosol | 1.2.1.3 | F982_RS09525 or F982_RS13380 or F982_RS05915 or F982_RS14395 or F982_RS07770 or F982_RS12320 or F982_RS05680 or F982_RS16715 | -
ACKr: acetate kinase | Acetate + ATP <-> Acetyl phosphate + ADP | cytosol | 2.7.2.1 | F982_RS16555 | -
PTAr: phosphotransacetylase | Acetyl-CoA + phosphate <-> Acetyl phosphate + CoA | cytosol | 2.3.1.8 | F982_RS16560 | -
AKGS: 2-Oxogluterate synthase | CO2 + NADH + Succinyl-CoA -> 2-Oxoglutarate + CoA + NAD+ | cytosol | 1.2.4.2, 1.8.1.4, 2.3.1.61 | F982_RS19025 or F982_RS19015 or F982_RS19020 | -
ALCD19: alcohol dehydrogenase (glycerol) | D-Glyceraldehyde + H+ + NADH <-> Glycerol + NAD+ | cytosol | 1.1.1.1 | F982_RS08025 or F982_RS22660 or F982_RS19100 or F982_RS05970 or F982_RS07785 or F982_RS09820 | -
L_LACD: L-Lactate dehydrogenase, irreversible | 2 Ferricytochrome c + L-lactate -> 2 Ferrocytochrome C + 2 H+ + Pyruvate | cytosol | - | F982_RS18515 | -
LDH_D: D-Lactate Dehydrogenase | D-lactate + NAD+ <-> H+ + NADH + Pyruvate | cytosol | 1.1.1.28 | F982_RS18510 | -
PYRDC: pyruvate decarboxylase | H+ + Pyruvate -> Acetaldehyde + CO2 | cytosol | 4.1.1.1 | F982_RS05690 | -
ACALD: acetaldehyde dehydrogenase (acetylating) | Acetaldehyde + CoA + NAD+ <-> Acetyl-CoA + H+ + NADH | cytosol | 1.2.1.10 | - | -
ACCOACL: Acetyl-CoA:carbon-dioxide ligase (ADP-forming) | Acetyl-CoA + Carboxybiotin-carboxyl-carrier protein -> Holocarboxylase (biotin covalent bound to Lys residue of apoC) + Malonyl-CoA | cytosol | 6.4.1.2 | F982_RS19825 and F982_RS15970 | -
L_LACD2: L-Lactate dehydrogenase (ubiquinone) | L-lactate + Ubiquinone-8 -> Pyruvate + Ubiquinol-8 | cytosol | 1.1.2.3 | F982_RS18515 | -
L_LACD3: L-Lactate dehydrogenase (menaquinone) | L-lactate + Menaquinone 8 -> Menaquinol 8 + Pyruvate | cytosol | 1.1.2.3 | F982_RS18515 | -
ME2: Malic Enzyme (NADP) | L-malate + NADP+ -> CO2 + NADPH + Pyruvate | cytosol | 1.1.1.40 | F982_RS06570 | -
PPCr: phosphoenolpyruvate carboxylase, reversible | H+ + Oxaloacetate + phosphate <-> CO2 + H2O + Phosphoenolpyruvate | cytosol | 4.1.1.31 | F982_RS22730 | -
D_LACD: D-Lactate dehydrogenase irreversible | 2 Ferricytochrome c + D-lactate -> 2 Ferrocytochrome C + 2 H+ + Pyruvate | cytosol | 1.1.2.4, 1.1.2.5 | F982_RS18510 | -
GLYOX: Hydroxyacylglutathione Hydrolase | H2O + (R)-S-lactoylglutathionate(1-) -> Reduced glutathione + H+ + D-lactate | cytosol | 3.1.2.6 | F982_RS07315 | -
LGTHL: Lactoylglutathione Lyase | Reduced glutathione + methylglyoxal -> (R)-S-lactoylglutathionate(1-) | cytosol | 4.4.1.5 | F982_RS05800 | -
LDH_D2: D-lactate dehydrogenase | D-lactate + Ubiquinone-8 -> Pyruvate + Ubiquinol-8 | cytosol | 1.1.2.4 | F982_RS18510 | -

Genes: F982_RS09525, F982_RS13380, F982_RS05915, F982_RS14395, F982_RS07770, F982_RS12320, F982_RS05680, F982_RS16715, F982_RS19825, F982_RS15970, F982_RS16555, F982_RS19025, F982_RS19015, F982_RS19020, F982_RS08025, F982_RS22660, F982_RS19100, F982_RS05970, F982_RS07785, F982_RS09820, F982_RS18510, F982_RS07315, F982_RS05800, F982_RS18515, F982_RS06570, F982_RS22730, F982_RS16560, F982_RS05690